One subsystem of Model Exported from COBRA Toolbox (emilpaulitz/PCM), a genome-scale metabolic model of an organism or community that the file does not name: 3 reactions and 5 genes.

1. sulfoquinovosyl transferase, EC 2.4.1.-
   UDP-6-sulfoquinovose [chloroplast] + [GL0201] DG(18:1(9Z)/16:0), prokaryotic [chloroplastMembrane] → Uridine diphosphate [chloroplast] + H+, proton [chloroplast] + [GL0501] SQDG(18:1(9Z)/16:0), prokaryotic [chloroplastMembrane]
   Genes: lcl_NW_015791551.1_prot_XP_016507708.1_2011 or lcl_NW_015951953.1_prot_XP_016491839.1_82122

2. omega-6 fatty acid desaturase, chloroplastic, EC 1.14.19.23
   O2, oxygen [chloroplast] + 2 H+, proton [chloroplast] + 2 Reduced ferredoxin [chloroplast] + [GL0501] SQDG(18:1(9Z)/16:0), prokaryotic [chloroplastMembrane] → 2 H2O, water [chloroplast] + 2 Oxidized ferredoxin [chloroplast] + [GL0501] SQDG(18:2(9Z,12Z)/16:0), prokaryotic [chloroplastMembrane]
   Genes: LOC107759483 or LOC107809769

3. sn-2 acyl-lipid omega-3 desaturase, chloroplastic, EC 1.14.19.35
   O2, oxygen [chloroplast] + 2 H+, proton [chloroplast] + 2 Reduced ferredoxin [chloroplast] + [GL0501] SQDG(18:2(9Z,12Z)/16:0), prokaryotic [chloroplastMembrane] → 2 H2O, water [chloroplast] + 2 Oxidized ferredoxin [chloroplast] + [GL0501] SQDG(18:3(9Z,12Z,15Z)/16:0), prokaryotic [chloroplastMembrane]
   Genes: lcl_NW_015863602.1_prot_XP_016515722.1_28039
   Evidence: PMID 15545277

Genes: LOC107759483, LOC107809769, lcl_NW_015863602.1_prot_XP_016515722.1_28039, lcl_NW_015791551.1_prot_XP_016507708.1_2011, lcl_NW_015951953.1_prot_XP_016491839.1_82122

Subsystem: sulfolipid synthesis, prokaryotic pathway